A KEGG organism pathway
Organism: Mycobacterium tuberculosis Haarlem/NITR202 (Prokaryotes > Bacteria > Actinomycetota > Mycobacterium)
The steps and any description are KEGG's general ones. This genome's genes are matched to them by orthology.

Genes:
  I917_25730: endonuclease III [K10773; EC 3.2.2.-, 4.2.99.18]
  I917_20895: uracil-DNA glycosylase [K03648; EC 3.2.2.27]
  I917_25200: adenine glycosylase [K03575; EC 3.2.2.31]
  I917_11985: 3-methyladenine DNA glycosylase [K03652; EC 3.2.2.21]
  I917_06655: formamidopyrimidine-DNA glycosylase [K10563; EC 3.2.2.23, 4.2.99.18]
  I917_20405: formamidopyrimidine/5-formyluracil/5-hydroxymethyluracil DNA glycosylase [K10563; EC 3.2.2.23, 4.2.99.18]
  I917_17395: DNA glycosylase [K05522; EC 3.2.2.-, 4.2.99.18]
  I917_23180: endonuclease VIII [K05522; EC 3.2.2.-, 4.2.99.18]
  I917_08620: DNA-3-methyladenine glycosylase I [K01246; EC 3.2.2.20]
  I917_08945: hypothetical protein [K21929; EC 3.2.2.27]
  I917_03085: exodeoxyribonuclease III [K01142; EC 3.1.11.2]

Name of this pathway: Base excision repair - Mycobacterium tuberculosis Haarlem/NITR202
KEGG pathway mtuh03410
Class: Genetic Information Processing > Replication and repair
